Pantothenate and CoA biosynthesis in Corynebacterium diphtheriae bv. mitis str. ISS 3319
Subsystem of 1450520.3 (emmamglass/ProbioticsAndWomensHealth), a genome-scale metabolic model of Corynebacterium diphtheriae bv. mitis str. ISS 3319. It holds 13 reactions and 11 genes.
The model file names no subsystems; reactions are grouped by the subsystem or pathway that their identifiers have in BiGG, VMH, KEGG or MetaCyc, so a group may be only a fragment of its pathway.
Gene identifiers with a prefix, such as cde:CDHC02_1007, appear to be sequence matches in KEGG and can belong to other species.

1. Acetolactate Synthase, EC 2.2.1.6
   2 Pyruvate + H+ -> ALCTT + CO2  (cytosol)
   Genes: cde:CDHC02_1007 or cdi:DIP1099

2. 2,3-Dihydroxy-3-Methylbutanoate:Nadp+ Oxidoreductase (Isomerizing), EC 1.1.1.86
   NADPH + H+ + ALCTT <-> 2,3-Dihydroxy-isovalerate + NADP  (cytosol)
   Genes: cds:CDC7B_1020

3. 2,3-Dihydroxy-3-methylbutanoate hydro-lyase, EC 4.2.1.9
   2,3-Dihydroxy-isovalerate -> H2O + 3-Methyl-2-oxobutanoate  (cytosol)
   Genes: cdi:DIP1096

4. 3-CH3-2-OXOBUTANOATE-OH-CH3-XFER-RXN, EC 2.1.2.11
   H2O + 3-Methyl-2-oxobutanoate + 5-10-Methylenetetrahydrofolate <-> 2-Dehydropantoate + Tetrahydrofolate  (cytosol)
   Genes: cds:CDC7B_2331

5. (R)-Pantoate:NADP+ 2-oxidoreductase, EC 1.1.1.169
   NADP + Pantoate <-> NADPH + H+ + 2-Dehydropantoate  (cytosol)
   Genes: cdip:ERS451417_00854

6. CoA:apo-[acyl-carrier-protein] pantetheinephosphotransferase, EC 2.7.8.-, 2.7.8.7
   apo-ACP + CoA <-> ACP + Adenosine 3-5-bisphosphate  (cytosol)
   Genes: cdi:DIP1845

7. ATP:pantothenate 4'-phosphotransferase, EC 2.7.1.33, 2.7.1.34
   Pantetheine + ATP <-> Phosphopantetheine + ADP + H+  (cytosol)
   Genes: cdi:DIP0931

8. Pantetheine-Phosphate Adenylyltransferase, EC 2.7.7.3
   Phosphopantetheine + ATP -> Dephospho-CoA + PPi  (cytosol)
   Genes: cdh:CDB402_1014

9. Dephospho-Coa Kinase, EC 2.7.1.24
   ATP + Dephospho-CoA -> ADP + CoA + H+  (cytosol)
   Genes: cds:CDC7B_1149

10. ATP:pantothenate 4'-phosphotransferase, EC 2.7.1.33
   ATP + PAN <-> ADP + H+ + 4-phosphopantothenate  (cytosol)
   Genes: cdi:DIP0931

11. (R)-4'-Phosphopantothenate:L-Cysteine Ligase, EC 6.3.2.5
   4-phosphopantothenate + CTP + L-Cysteine -> PPi + CMP + 2 H+ + (R)-4'-Phosphopantothenoyl-L-cysteine  (cytosol)
   Genes: cdz:CD31A_1336

12. N-[(R)-4'-Phosphopantothenoyl]-L-cysteine carboxy-lyase, EC 4.1.1.36
   (R)-4'-Phosphopantothenoyl-L-cysteine + H+ -> CO2 + Phosphopantetheine  (cytosol)
   Genes: cdz:CD31A_1336

13. ATP:pantothenate 4'-phosphotransferase, EC 2.7.1.33
   N-Pantothenoylcysteine + ATP <-> ADP + H+ + (R)-4'-Phosphopantothenoyl-L-cysteine  (cytosol)
   Genes: cdi:DIP0931

Genes: cde:CDHC02_1007, cdi:DIP1099, cdi:DIP1845, cds:CDC7B_1020, cdi:DIP1096, cdh:CDB402_1014, cds:CDC7B_2331, cdz:CD31A_1336, cdi:DIP0931, cds:CDC7B_1149, cdip:ERS451417_00854